One subsystem of Path2Models BMID000000140754, a genome-scale metabolic model of Leuconostoc citreum (strain KM20): 37 reactions and 62 genes.
The model assigns no subsystems; reactions are grouped by the KEGG pathway of their KEGG reaction, so a group may be only a fragment of its pathway. Arrows are two-way because the pipeline did not curate directions.

- H(+) + NADH(2-) + acetaldehyde ⇌ ethanol + NAD(+) in the intracellular. ethanol:NAD+ oxidoreductase (EC 1.1.1.1, 1.1.1.6, 1.1.1.71, 1.1.1.78), encoded by LCK_00119 or LCK_00162 or MetaCyc_GHNF_120_MONOMER or MetaCyc_GHNF_165_MONOMER. KEGG R00754.
- H(+) + NADPH + acetaldehyde ⇌ ethanol + NADP(+) in the intracellular. Ethanol:NADP+ oxidoreductase (EC 1.1.1.1, 1.1.1.184, 1.1.1.191, 1.1.1.2, 1.1.1.21, 1.1.1.215, 1.1.1.263, 1.1.1.265, 1.1.1.283, 1.1.1.71, 1.1.1.72, 1.1.1.79, 1.1.1.91), encoded by LCK_00119 or LCK_00162. KEGG R00746.
- 2 H(+) + 2 ferrocytochrome c + acetaldehyde ⇌ 2 ferricytochrome c + ethanol in the intracellular. ethanol:cytochrome c oxidoreductase (EC 1.1.2.8), encoded by LCK_00119 or LCK_00162. KEGG R05198.
- 2 H(+) + 2 a reduced cytochrome cL + acetaldehyde ⇌ ethanol + 2 Cytochrome cL in the intracellular. ethanol:cytochrome c oxidoreductase (EC 1.1.2.7), encoded by LCK_00119 or LCK_00162. KEGG R09127.
- H(+) + 3-phosphonato-D-glyceroyl phosphate(4-) + NADPH ⇌ NADP(+) + D-glyceraldehyde 3-phosphate + phosphate in the intracellular. D-glyceraldehyde-3-phosphate:NADP+ oxidoreductase (phosphorylating) (EC 1.2.1.13, 1.2.1.59), encoded by LCK_00297. KEGG R01063.
- H(+) + NADH(2-) + 3-phosphonato-D-glyceroyl phosphate(4-) ⇌ D-glyceraldehyde 3-phosphate + NAD(+) + phosphate in the intracellular. D-glyceraldehyde-3-phosphate:NAD+ oxidoreductase (phosphorylating) (EC 1.2.1.12, 1.2.1.13, 1.2.1.59), encoded by LCK_00297 or MetaCyc_GHNF_313_MONOMER. KEGG R01061.
- glycerone phosphate ⇌ D-glyceraldehyde 3-phosphate in the intracellular. D-glyceraldehyde-3-phosphate aldose-ketose-isomerase (EC 5.3.1.1), encoded by LCK_01400 or LCK_01550 or MetaCyc_GHNF_1423_MONOMER or MetaCyc_GHNF_1578_MONOMER. KEGG R01015.
- D-fructofuranose 1,6-bisphosphate(4-) ⇌ D-glyceraldehyde 3-phosphate + glycerone phosphate in the intracellular. D-fructose-1,6-bisphosphate D-glyceraldehyde-3-phosphate-lyase (glycerone-phosphate-forming) (EC 4.1.2.13), no gene assigned. KEGG R01068, R01070.
- H(+) + NADH(2-) + pyruvate ⇌ (S)-lactate + NAD(+) in the intracellular. (S)-Lactate:NAD+ oxidoreductase (EC 1.1.1.27), encoded by LCK_01655 or MetaCyc_GHNF_227_MONOMER or MetaCyc_GHNF_1708_MONOMER. KEGG R00703.
- H(+) + NADH(2-) + Enzyme N6-(lipoyl)lysine ⇌ dihydrolipoylprotein + NAD(+) in the intracellular. enzyme N6-(dihydrolipoyl)lysine:NAD+ oxidoreductase (EC 1.8.1.4), encoded by LCK_00427 or LCK_00424 or LCK_00425 or LCK_00426. KEGG R07618.
- dihydrolipoylprotein + acetyl-CoA(4-) ⇌ CoA + [Dihydrolipoyllysine-residue acetyltransferase] S-acetyldihydrolipoyllysine in the intracellular. acetyl-CoA:enzyme N6-(dihydrolipoyl)lysine S-acetyltransferase (EC 2.3.1.12), encoded by LCK_00426 or LCK_00424 or LCK_00425 or LCK_00427. KEGG R02569.
- H(+) + [Dihydrolipoyllysine-residue acetyltransferase] S-acetyldihydrolipoyllysine + Thiamine diphosphate ⇌ 2-Hydroxyethyl-ThPP + Enzyme N6-(lipoyl)lysine in the intracellular. R03270 (EC 1.2.4.1), encoded by LCK_00424 or LCK_00425 or LCK_00426 or LCK_00427. KEGG R03270.
- H(+) + H(+) + pyruvate + Thiamine diphosphate ⇌ CO(2) + 2-Hydroxyethyl-ThPP in the intracellular. pyruvate:thiamin diphosphate acetaldehydetransferase (decarboxylating) (EC 1.2.4.1, 2.2.1.6, 4.1.1.1), encoded by LCK_00424 or LCK_00425 or LCK_01334 or LCK_00426 or LCK_00427 or MetaCyc_GHNF_445_MONOMER or MetaCyc_GHNF_446_MONOMER. KEGG R00014.
- H(+) + CO(2) + reduced ferredoxin + acetyl-CoA(4-) ⇌ CoA + oxidized ferredoxin + pyruvate in the intracellular. pyruvate:ferredoxin 2-oxidoreductase (CoA-acetylating) (EC 1.2.7.-, 1.2.7.1), encoded by LCK_00424 or LCK_00425 or LCK_00426 or LCK_00427. KEGG R01196.
- pyruvate + ATP ⇌ H(+) + ADP + phosphoenolpyruvate in the intracellular. ATP:pyruvate 2-O-phosphotransferase (EC 2.7.1.40), encoded by LCK_00708 or LCK_01300 or MetaCyc_GHNF_732_MONOMER. KEGG R00200.
- H2O + phosphoenolpyruvate ⇌ 2-phospho-D-glycerate in the intracellular. 2-phospho-D-glycerate hydro-lyase (phosphoenolpyruvate-forming) (EC 4.2.1.11), encoded by LCK_01543 or MetaCyc_GHNF_1572_MONOMER. KEGG R00658.
- 3-phospho-D-glycerate ⇌ 2-phospho-D-glycerate in the intracellular. 2-Phospho-D-glycerate 2,3-phosphomutase (EC 5.4.2.1, 5.4.2.4), encoded by LCK_00068 or LCK_00486 or LCK_00639 or LCK_01553 or LCK_01560 or MetaCyc_GHNF_68_MONOMER or MetaCyc_GHNF_508_MONOMER or MetaCyc_GHNF_663_MONOMER or MetaCyc_GHNF_1582_MONOMER or MetaCyc_GHNF_1591_MONOMER. KEGG R01518.
- CO(2) + ADP + phosphoenolpyruvate ⇌ ATP + oxaloacetate in the intracellular. ATP:oxaloacetate carboxy-lyase (transphosphorylating;phosphoenolpyruvate-forming) (EC 4.1.1.49), encoded by LCK_01367 or MetaCyc_GHNF_1389_MONOMER. KEGG R00341.
- H(+) + oxaloacetate + GTP ⇌ CO(2) + GDP(2-) + phosphoenolpyruvate in the intracellular. GTP:oxaloacetate carboxy-lyase (adding GTP;phosphoenolpyruvate-forming) (EC 4.1.1.32), encoded by LCK_01367 or MetaCyc_GHNF_1389_MONOMER. KEGG R00431.
- H(+) + CO(2) + phosphoenolpyruvate + IDP ⇌ ITP(3-) + oxaloacetate in the intracellular. ITP:oxaloacetate carboxy-lyase (adding ITP; phosphoenolpyruvate-forming) (EC 4.1.1.32, 4.1.1.49), encoded by LCK_01367. KEGG R00726.
- 3-phosphonato-D-glyceroyl phosphate(4-) + ADP ⇌ 3-phospho-D-glycerate + ATP in the intracellular. ATP:3-phospho-D-glycerate 1-phosphotransferase (EC 2.7.2.3), encoded by LCK_01611 or MetaCyc_GHNF_1377_MONOMER or MetaCyc_GHNF_1662_MONOMER. KEGG R01512.
- H2O + arbutin 6-phosphate ⇌ hydroquinone + beta-D-glucose 6-phosphate(2-) in the intracellular. Arbutin 6-phosphate glucohydrolase (EC 3.2.1.86), encoded by LCK_00126 or LCK_00794 or LCK_00935 or LCK_00936 or LCK_00961 or MetaCyc_GHNF_127_MONOMER or MetaCyc_GHNF_818_MONOMER or MetaCyc_GHNF_955_MONOMER or MetaCyc_GHNF_956_MONOMER. KEGG R05133.
- beta-D-fructofuranose 6-phosphate(2-) ⇌ beta-D-glucose 6-phosphate(2-) in the intracellular. D-glucose-6-phosphate aldose-ketose-isomerase (EC 5.3.1.9), encoded by LCK_00259 or MetaCyc_GHNF_1863_MONOMER or MetaCyc_GHNF_686_MONOMER or MetaCyc_GHNF_275_MONOMER. KEGG R00771, R03321.
- H(+) + beta-D-glucose 6-phosphate(2-) + ADP ⇌ beta-D-glucose + ATP in the intracellular. ATP:beta-D-glucose 6-phosphotransferase (EC 2.7.1.1, 2.7.1.2), encoded by LCK_01144 or MetaCyc_GHNF_1167_MONOMER. KEGG R01600.
- beta-D-glucose ⇌ alpha-D-glucose in the intracellular. D-glucose 1-epimerase (EC 5.1.3.3), encoded by LCK_00073 or LCK_00815 or LCK_p200028. KEGG R01602.
- H(+) + alpha-D-glucose 6-phosphate(2-) + ADP ⇌ ATP + alpha-D-glucose in the intracellular. ATP:alpha-D-glucose 6-phosphotransferase (EC 2.7.1.1, 2.7.1.2), encoded by LCK_01144. KEGG R01786.
- H2O + alpha-D-glucose 6-phosphate(2-) ⇌ phosphate + alpha-D-glucose in the intracellular. alpha-D-Glucose 6-phosphate phosphohydrolase (EC 3.1.3.9), encoded by LCK_01144. KEGG R01788.
- an oligophosphate + alpha-D-glucose ⇌ an oligophosphate + alpha-D-glucose 6-phosphate(2-) in the intracellular. Polyphosphate:D-glucose 6-phosphotransferase (EC 2.7.1.63), encoded by LCK_01144. KEGG R02189.
- beta-D-glucose + an oligophosphate ⇌ an oligophosphate + beta-D-glucose 6-phosphate(2-) in the intracellular. Polyphosphate:D-glucose 6-phosphotransferase (EC 2.7.1.63), encoded by LCK_01144. KEGG R02187.
- alpha-D-glucose 6-phosphate(2-) ⇌ beta-D-glucose 6-phosphate(2-) in the intracellular. alpha-D-Glucose 6-phosphate ketol-isomerase (EC 5.1.3.15, 5.3.1.9), encoded by LCK_00259. KEGG R02739.
- H2O + salicin-6-phosphate ⇌ salicyl alcohol + beta-D-glucose 6-phosphate(2-) in the intracellular. Salicin 6-phosphate glucohydrolase (EC 3.2.1.86), encoded by LCK_00126 or LCK_00794 or LCK_00935 or LCK_00936 or LCK_00961 or MetaCyc_GHNF_127_MONOMER or MetaCyc_GHNF_818_MONOMER or MetaCyc_GHNF_955_MONOMER or MetaCyc_GHNF_956_MONOMER. KEGG R05134.
- H(+) + AMP + beta-D-glucose 6-phosphate(2-) ⇌ beta-D-glucose + ADP in the intracellular. ADP:D-glucose 6-phosphotransferase (EC 2.7.1.147), encoded by LCK_01144. KEGG R09086.
- beta-D-fructofuranose 6-phosphate(2-) ⇌ alpha-D-glucose 6-phosphate(2-) in the intracellular. alpha-D-Glucose 6-phosphate ketol-isomerase (EC 5.3.1.9), encoded by LCK_00259 or MetaCyc_GHNF_275_MONOMER. KEGG R02740.
- alpha-D-glucose 6-phosphate(2-) ⇌ alpha-D-glucose 1-phosphate(2-) in the intracellular. alpha-D-Glucose 1-phosphate 1,6-phosphomutase (EC 5.4.2.10, 5.4.2.2, 5.4.2.5, 5.4.2.6, 5.4.2.8), encoded by LCK_01246 or MetaCyc_GHNF_1268_MONOMER. KEGG R00959.
- H(+) + AMP + alpha-D-glucose 6-phosphate(2-) ⇌ ADP + alpha-D-glucose in the intracellular. ADP:D-glucose 6-phosphotransferase (EC 2.7.1.147), encoded by LCK_01144. KEGG R09085.
- H2O + D-fructofuranose 1,6-bisphosphate(4-) ⇌ beta-D-fructofuranose 6-phosphate(2-) + phosphate in the intracellular. D-Fructose-1,6-bisphosphate 1-phosphohydrolase (EC 3.1.3.11), encoded by MetaCyc_GHNF_1309_MONOMER. KEGG R00762, R04780.
- H(+) + D-fructofuranose 1,6-bisphosphate(4-) + ADP ⇌ ATP + beta-D-fructofuranose 6-phosphate(2-) in the intracellular. ATP:D-fructose-6-phosphate 1-phosphotransferase (EC 2.7.1.11), encoded by MetaCyc_GHNF_1241_MONOMER. KEGG R00756, R04779.

Genes: LCK_00119, LCK_00162, MetaCyc_GHNF_120_MONOMER, MetaCyc_GHNF_165_MONOMER, LCK_00424, LCK_00425, LCK_01334, LCK_00426, LCK_00427, MetaCyc_GHNF_445_MONOMER, MetaCyc_GHNF_446_MONOMER, LCK_01655, MetaCyc_GHNF_227_MONOMER, MetaCyc_GHNF_1708_MONOMER, LCK_00708, LCK_01300, MetaCyc_GHNF_732_MONOMER, LCK_01543, MetaCyc_GHNF_1572_MONOMER, LCK_00068, LCK_00486, LCK_00639, LCK_01553, LCK_01560, MetaCyc_GHNF_68_MONOMER, MetaCyc_GHNF_508_MONOMER, MetaCyc_GHNF_663_MONOMER, MetaCyc_GHNF_1582_MONOMER, MetaCyc_GHNF_1591_MONOMER, LCK_00297, MetaCyc_GHNF_313_MONOMER, LCK_01400, LCK_01550, MetaCyc_GHNF_1423_MONOMER, MetaCyc_GHNF_1578_MONOMER, LCK_00259, MetaCyc_GHNF_275_MONOMER, LCK_01246, MetaCyc_GHNF_1268_MONOMER, MetaCyc_GHNF_1863_MONOMER, MetaCyc_GHNF_686_MONOMER, LCK_01144, MetaCyc_GHNF_1167_MONOMER, LCK_00073, LCK_00815, LCK_p200028, LCK_01611, MetaCyc_GHNF_1377_MONOMER, MetaCyc_GHNF_1662_MONOMER, LCK_00126, LCK_00794, LCK_00935, LCK_00936, LCK_00961, MetaCyc_GHNF_127_MONOMER, MetaCyc_GHNF_818_MONOMER, MetaCyc_GHNF_955_MONOMER, MetaCyc_GHNF_956_MONOMER, LCK_01367, MetaCyc_GHNF_1389_MONOMER, MetaCyc_GHNF_1309_MONOMER, MetaCyc_GHNF_1241_MONOMER

Subsystem: Glycolysis / Gluconeogenesis